Porphyrin and chlorophyll metabolism in Escherichia coli O55:H7 str. RM12579
Subsystem of Path2Models BMID000000142250, a genome-scale metabolic model of Escherichia coli O55:H7 str. RM12579. It holds 29 reactions and 26 genes.
The model assigns no subsystems; reactions are grouped by the KEGG pathway of their KEGG reaction, so a group may be only a fragment of its pathway. Arrows are two-way because the pipeline did not curate directions.

1. Bilirubin beta-diglucuronide glucuronosohydrolase, EC 1.-.-.-, 3.2.1.31
   bis(beta-glucosyluronate)bilirubin + 2 H2O + 3 AH2 <=> 2 D-glucopyranuronate + 3 an oxidized electron acceptor + D-Urobilinogen  (intracellular)
   Genes: ECO55CA74_09880

2. protoheme IX farnesyltransferase, EC 2.5.1.-
   H2O + heme b + Farnesyl diphosphate <=> diphosphate(3-) + ferroheme o  (intracellular)
   Genes: ECO55CA74_02625

3. L-glutamate:tRNA(Glu) ligase (AMP-forming), EC 6.1.1.17, 6.1.1.24
   ATP + L-glutamate + tRNA(Glu) <=> diphosphate(3-) + AMP + L-glutamyl-tRNA(Glu)  (intracellular)
   Genes: ECO55CA74_14540

4. L-glutamate-semialdehyde: NADP+ oxidoreductase(L-glutamyl-tRNA(Glu)-forming), EC 1.2.1.70
   H(+) + NADPH + L-glutamyl-tRNA(Glu) <=> (S)-4-amino-5-oxopentanoic acid zwitterion + NADP(+) + tRNA(Glu)  (intracellular)
   Genes: ECO55CA74_07220

5. (S)-4-Amino-5-oxopentanoate 4,5-aminomutase, EC 5.4.3.8
   5-aminolevulinate <=> (S)-4-amino-5-oxopentanoic acid zwitterion  (intracellular)
   Genes: ECO55CA74_00760

6. R05222, EC 2.7.7.62
   H(+) + GTP + adenosylcobinamide phosphate(1-) <=> diphosphate(3-) + adenosylcobinamide-GDP  (intracellular)
   Genes: ECO55CA74_12030

7. R05223, EC 2.7.8.26
   H(+) + GMP(3-) + adenosylcobalamin <=> adenosylcobinamide-GDP + alpha-ribazole  (intracellular)
   Genes: ECO55CA74_12025

8. R04594, EC 3.1.3.73
   alpha-ribazole + phosphate <=> alpha-ribazole 5'-phosphate(2-) + H2O  (intracellular)
   Genes: ECO55CA74_03930

9. Nicotinate-nucleotide:dimethylbenzimidazole phospho-D-ribosyltransferase, EC 2.4.2.21
   H(+) + alpha-ribazole 5'-phosphate(2-) + nicotinate <=> 5,6-dimethylbenzimidazole + nicotinate beta-D-ribonucleotide  (intracellular)
   Genes: ECO55CA74_12020

10. protoheme ferro-lyase (protoporphyrin-forming), EC 4.99.1.1
   2 H(+) + heme b <=> Fe(2+) + Protoporphyrin  (intracellular)
   Genes: ECO55CA74_02865

11. Fe(II):oxygen oxidoreductase, EC 1.16.3.1
   4 H(+) + 4 Fe(2+) + dioxygen <=> 4 Fe(3+) + 2 H2O  (intracellular)
   Genes: ECO55CA74_11340

12. S-Adenosyl-L-methionine:uroporphyrin-III C-methyltransferase, EC 4.99.1.4
   H(+) + 2 H(+) + siroheme <=> Fe(2+) + sirohydrochlorin  (intracellular)
   Genes: ECO55CA74_19445

13. S-Adenosyl-L-methionine:uroporphyrin-III C-methyltransferase, EC 1.3.1.76, 2.1.1.107
   H(+) + NADH(2-) + sirohydrochlorin <=> NAD(+) + dihydrosirohydrochlorin  (intracellular)
   Genes: ECO55CA74_19445

14. S-adenosyl-L-methionine:uroporphyrin-III C-methyltransferase, EC 2.1.1.107
   H(+) + 2 S-adenosyl-L-homocysteine + dihydrosirohydrochlorin <=> 2 S-adenosyl-L-methionine + uroporphyrinogen III(8-)  (intracellular)
   Genes: ECO55CA74_19445 or ECO55CA74_22045

15. coproporphyrinogen-III:S-adenosyl-L-methionine oxidoreductase(decarboxylating), EC 1.3.99.22
   2 CO(2) + 2 5'-deoxyadenosine + protoporphyrinogen(2-) + 2 L-methionine zwitterion <=> 2 S-adenosyl-L-methionine + coproporphyrinogen III(4-)  (intracellular)
   Genes: ECO55CA74_17230 or ECO55CA74_20280 or ECO55CA74_22345 or ECO55CA74_14685

16. Coproporphyrinogen:oxygen oxidoreductase(decarboxylating), EC 1.3.3.3
   2 H(+) + dioxygen + coproporphyrinogen III(4-) <=> 2 CO(2) + 2 H2O + protoporphyrinogen(2-)  (intracellular)
   Genes: ECO55CA74_14685 or ECO55CA74_17230 or ECO55CA74_20280 or ECO55CA74_22345

17. Uroporphyrinogen-III carboxy-lyase, EC 4.1.1.37
   4 H(+) + uroporphyrinogen III(8-) <=> 4 CO(2) + coproporphyrinogen III(4-)  (intracellular)
   Genes: ECO55CA74_23045

18. Uroporphyrinogen I carboxy-lyase, EC 4.1.1.37
   4 H(+) + uroporphyrinogen I <=> 4 CO(2) + coproporphyrinogen I  (intracellular)
   Genes: ECO55CA74_23045

19. protoporphyrinogen IX:menaquinone oxidoreductase, EC 1.3.5.3
   Protoporphyrin + 3 Menaquinol <=> protoporphyrinogen(2-) + 3 Menaquinone  (intracellular)
   Genes: ECO55CA74_22285

20. protoporphyrinogen-IX:oxygen oxidoreductase, EC 1.3.3.4
   3 hydrogen peroxide + Protoporphyrin <=> protoporphyrinogen(2-) + 3 dioxygen  (intracellular)
   Genes: ECO55CA74_22285

21. Hydroxymethylbilane hydro-lyase(cyclizing), EC 4.2.1.75
   H2O + uroporphyrinogen III(8-) <=> preuroporphyrinogen(8-)  (intracellular)
   Genes: ECO55CA74_22050

22. porphobilinogen:(4-[2-carboxyethyl]-3-[carboxymethyl]pyrrol-2-yl)methyltransferase (hydrolysing), EC 2.5.1.61, 4.2.1.24, 4.3.1.8
   H2O + 4 porphobilinogen(1-) <=> 4 NH4(+) + preuroporphyrinogen(8-)  (intracellular)
   Genes: ECO55CA74_22055

23. NADH:cob(III)alamine oxidoreductase, EC 1.16.1.3
   H(+) + 2 H2O + NAD(+) + 2 cob(II)alamin <=> 2 H(+) + NADH(2-) + 2 hydroxocobalamin  (intracellular)
   Genes: ECO55CA74_22255

24. 5-aminolevulinate hydro-lyase (adding 5-aminolevulinate and cyclizing; porphobilinogen-forming), EC 4.2.1.24
   H(+) + 2 H2O + porphobilinogen(1-) <=> 2 5-aminolevulinate  (intracellular)
   Genes: ECO55CA74_02315

25. ATP:cob(I)yrinic acid-a,c-diamide Cobeta-adenosyltransferase, EC 2.5.1.17
   H(+) + ATP + Cob(I)yrinate a,c diamide <=> adenosylcob(III)yrinate a,c-diamide + triphosphate(4-)  (intracellular)
   Genes: ECO55CA74_04315 or ECO55CA74_07825

26. ATP:cobinamide Cobeta-adenosyltransferase, EC 2.5.1.17
   H(+) + cob(I)inamide + ATP <=> triphosphate(4-) + adenosylcobinamide  (intracellular)
   Genes: ECO55CA74_04315 or ECO55CA74_07825

27. R05221, EC 2.7.1.156
   H(+) + ADP + adenosylcobinamide phosphate(1-) <=> ATP + adenosylcobinamide  (intracellular)
   Genes: ECO55CA74_12030

28. R06558, EC 2.7.1.156
   H(+) + GTP + adenosylcobinamide <=> H(+) + GDP(2-) + adenosylcobinamide phosphate(1-)  (intracellular)
   Genes: ECO55CA74_12030

29. ATP:cob(I)alamin Co-beta-adenosyltransferase, EC 2.5.1.17
   H(+) + ATP + cob(I)alamin <=> triphosphate(4-) + adenosylcobalamin  (intracellular)
   Genes: ECO55CA74_14755

Genes: ECO55CA74_17230, ECO55CA74_20280, ECO55CA74_22345, ECO55CA74_14685, ECO55CA74_22255, ECO55CA74_09880, ECO55CA74_02625, ECO55CA74_02865, ECO55CA74_11340, ECO55CA74_23045, ECO55CA74_22050, ECO55CA74_19445, ECO55CA74_22045, ECO55CA74_22055, ECO55CA74_02315, ECO55CA74_00760, ECO55CA74_07220, ECO55CA74_14540, ECO55CA74_04315, ECO55CA74_07825, ECO55CA74_12030, ECO55CA74_14755, ECO55CA74_12025, ECO55CA74_03930, ECO55CA74_12020, ECO55CA74_22285